One subsystem of KBase model GCF_000166055.1, a genome-scale metabolic model of Rhodomicrobium vannielii ATCC 17100: 18 reactions and 9 genes.
The model file names no subsystems; reactions are grouped by the subsystem or pathway that their identifiers have in BiGG, VMH, KEGG or MetaCyc, so a group may be only a fragment of its pathway.

1. phosphoenolpyruvate:D-arabinose-5-phosphate C-(1-carboxyvinyl)transferase (phosphate-hydrolysing, 2-carboxy-2-oxoethyl-forming), EC 2.5.1.55, 4.1.2.16
   H2O + Phosphoenolpyruvate + D-Arabinose5-phosphate → Phosphate + 3-Deoxy-D-manno-octulosonate8-phosphate  (cytosol)
   Genes: RVAN_RS01790
   KEGG R03254

2. 3-Deoxy-D-manno-octulosonate-8-phosphate 8-phosphohydrolase, EC 3.1.3.45
   H2O + 3-Deoxy-D-manno-octulosonate8-phosphate → Phosphate + KDO  (cytosol)
   KEGG R03350

3. CTP:3-deoxy-D-manno-octulosonate cytidylyltransferase, EC 2.7.7.38
   CTP + KDO → PPi + H+ + CMP-KDO  (cytosol)
   Genes: RVAN_RS14920
   KEGG R03351

4. CMP-3-deoxy-D-manno-oct-2-ulosonate:(KDO)-lipid IVA 3-deoxy-D-manno-oct-2-ulosonate transferase, EC 2.4.99.13
   CMP-KDO + KDO-lipid IV(A) ⇌ CMP + H+ + kdo2-lipid iva  (cytosol)
   Genes: RVAN_RS18915
   KEGG R06285

5. Endotoxin Synthesis (lauroyl transferase), EC 2.3.1.-, 2.3.1.241
   kdo2-lipid iva + Dodecanoyl-ACP → Lauroyl-KDO2-lipid IV(A) + ACP  (cytosol)
   Genes: RVAN_RS17780
   KEGG R05146

6. Endotoxin Synthesis (myristoyl transferase), EC 2.3.1.-
   Lauroyl-KDO2-lipid IV(A) + Myristoyl-ACP → kdo2-lipid a + ACP  (cytosol)
   KEGG R05075

7. CMP-3-deoxy-D-manno-oct-2-ulosonate:lipid IVA 3-deoxy-D-manno-oct-2-ulosonate transferase, EC 2.4.99.12
   CMP-KDO + Lipid IV(A) ⇌ CMP + H+ + KDO-lipid IV(A)  (cytosol)
   Genes: RVAN_RS18915
   KEGG R04658

8. (R)-3-Hydroxytetradecanoly-[acyl-carrier-protein]:UDP-N-acetyl-glucosamine 3-O-(3-hydroxytetradecanoyl)transferase, EC 2.3.1.129
   UDP-N-acetylglucosamine + H+ + HMA → UDP-3-O-(beta-hydroxymyristoyl)-N-acetylglucosamine + ACP  (cytosol)
   Genes: RVAN_RS10075
   KEGG R04567

9. UDP-3-O-[(3R)-3-hydroxymyristoyl]-N-acetylglucosamine amidohydrolase, EC 3.5.1.108
   H2O + UDP-3-O-(beta-hydroxymyristoyl)-N-acetylglucosamine ⇌ Acetate + UDP-3-O-(beta-hydroxymyristoyl)-D-glucosamine  (cytosol)
   Genes: RVAN_RS10600
   KEGG R04587

10. (3R)-3-hydroxymyristoyl-[acyl-carrier protein]:UDP-3-O-[(3R)-3-hydroxymyristoyl]-alpha-D-glucosamine N-acetyltransferase, EC 2.3.1.191
   UDP-3-O-(beta-hydroxymyristoyl)-D-glucosamine + HMA → UDP-2,3-bis(3-hydroxytetradecanoyl)glucosamine + ACP  (cytosol)
   Genes: RVAN_RS10065
   KEGG R04550

11. UDP-2,3-bis(3-hydroxytetradecanoyl)glucosamine:2,3-bis-(3-hydroxytetradecanoyl)-alpha-D-glucosaminyl-1-phosphate 2,3-bis(3-hydroxytetradecanoyl)-glucosaminyltransferase, EC 2.4.1.182
   UDP-2,3-bis(3-hydroxytetradecanoyl)glucosamine + Lipid X ⇌ UDP + Lipid A disaccharide  (cytosol)
   Genes: RVAN_RS02290
   KEGG R04606

12. ATP:2,3,2',3'-tetrakis(3-hydroxytetradecanoyl)-D-glucosaminyl-beta-D-1,6-glucosaminyl-alpha-phosphate 4-O'-phosphotransferase, EC 2.7.1.130
   ATP + Lipid A disaccharide ⇌ ADP + H+ + Lipid IV(A)  (cytosol)
   Genes: RVAN_RS08735
   KEGG R04657

13. UDP-2,3-bis[(3R)-3-hydroxymyristoyl]-alpha-D-glucosamine 2,3-bis[(3R)-3-hydroxymyristoyl]-beta-D-glucosaminyl 1-phosphate phosphohydrolase, EC 3.6.1.54
   H2O + UDP-2,3-bis(3-hydroxytetradecanoyl)glucosamine → 2 H+ + UMP + Lipid X  (cytosol)
   KEGG R04549

14. D-glycero-beta-D-manno-heptose-7-phosphate aldose-ketose-isomerase, EC 5.3.1.28
   Sedoheptulose7-phosphate → D-Glycero-D-manno-heptose7-phosphate  (cytosol)
   KEGG R09768

15. ATP:D-glycero-beta-D-manno-heptose 7-phosphate 1-phosphotransferase, EC 2.7.1.167
   ATP + D-Glycero-D-manno-heptose7-phosphate → ADP + H+ + D-Glycero-D-manno-heptose1-7-bisphosphate  (cytosol)
   KEGG R05646

16. D-glycero-beta-D-manno-heptose 1,7-bisphosphate 7-phosphohydrolase, EC 3.1.3.82
   H2O + D-Glycero-D-manno-heptose1-7-bisphosphate → Phosphate + D-Glycero-D-manno-heptose1-phosphate  (cytosol)
   KEGG R05647

17. ATP:D-glycero-beta-D-manno-heptose 1-phosphate adenylyltransferase, EC 2.7.7.70
   ATP + D-Glycero-D-manno-heptose1-phosphate → PPi + ADP-D-glycero-D-manno-heptose  (cytosol)
   KEGG R05644

18. ADP-D-glycero-D-manno-heptose 6-epimerase, EC 5.1.3.20
   ADP-D-glycero-D-manno-heptose → ADP-L-glycero-D-manno-heptose  (cytosol)
   KEGG R05176

Genes: RVAN_RS08735, RVAN_RS01790, RVAN_RS02290, RVAN_RS10065, RVAN_RS10600, RVAN_RS14920, RVAN_RS17780, RVAN_RS18915, RVAN_RS10075

Subsystem: Lipopolysaccharide biosynthesis